De Novo Triacylglycerol Biosynthesis TG(10:0/i-19:0/a-15:0) (SMP0032278, PW033177)

Organism: Homo sapiens
Category: Metabolite Pathway / Metabolic

Summary:
A triglyceride (TG, triacylglycerol, TAG, or triacylglyceride) is an ester derived from glycerol and three fatty acids. Triglycerides are the main constituents of body fat in humans and other animals, as well as vegetable fat. They are also present in the blood to enable the bidirectional transference of adipose fat and blood glucose from the liver, and are a major component of human skin oils. (Wikipedia) De novo biosynthesis of triglycerides is also known as the phosphatidic acid pathway, and it is mainly associated with the liver and adipose tissue. All membrane-localized enzymes are coloured dark green in the image. First, dihydroxyacetone phosphate (or glycerone phosphate) from glycolysis is used by the cytosolic enzyme glycerol-3-phosphate dehydrogenase [NAD(+)] to synthesize sn-glycerol 3-phosphate. Second, the mitochondrial outer membrane enzyme glycerol-3-phosphate acyltransferase esterifies an acyl-group to the sn-1 position of sn-glycerol 3-phosphate to form 1-acyl-sn-glycerol 3-phosphate (lysophosphatidic acid or LPA). The next three steps are localized to the endoplasmic reticulum membrane. The enzyme 1-acyl-sn-glycerol-3-phosphate acyltransferase converts LPA into phosphatidic acid (1,2-diacyl-sn-glycerol 3-phosphate) by esterifying an acyl-group to the sn-2 position of the glycerol backbone. Next, magnesium-dependent phosphatidate phosphatase catalyzes the conversion of phosphatidic acid into diacylglycerol. Last, the enzyme diacylglycerol O-acyltransferase synthesizes triacylglycerol from diacylglycerol and a fatty acyl-CoA.

Proteins:
Glycerol-3-phosphate acyltransferase 1, mitochondrial (GPAM, Q9HCL2); Glycerol-3-phosphate dehydrogenase [NAD(+)], cytoplasmic (GPD1, P21695); 1-acyl-sn-glycerol-3-phosphate acyltransferase alpha (AGPAT1, Q99943); Diacylglycerol O-acyltransferase 1 (DGAT1, O75907); Phosphatidate phosphatase LPIN1 (LPIN1, Q14693)

Metabolites:
Anteisopentadecanoyl-CoA; Coenzyme A; DG(10:0/i-19:0/0:0); Decanoyl-CoA; Dihydroxyacetone phosphate; Glycerol 3-phosphate; Hydrogen Ion; Isononadecanoyl-CoA; LPA(10:0/0:0); NAD; NADH; PA(10:0/i-19:0); Phosphate; TG(10:0/i-19:0/a-15:0); Water

Reactions:
1. NADH + Dihydroxyacetone phosphate + Hydrogen Ion => NAD + Glycerol 3-phosphate; enzyme: Glycerol-3-phosphate dehydrogenase [NAD(+)], cytoplasmic (GPD1)
2. Decanoyl-CoA + Glycerol 3-phosphate => Coenzyme A + LPA(10:0/0:0); enzyme: Glycerol-3-phosphate acyltransferase 1, mitochondrial (GPAM)
3. LPA(10:0/0:0) + Isononadecanoyl-CoA => Coenzyme A + PA(10:0/i-19:0); enzyme: 1-acyl-sn-glycerol-3-phosphate acyltransferase alpha (AGPAT1)
4. PA(10:0/i-19:0) + Water => DG(10:0/i-19:0/0:0) + Phosphate; enzyme: Phosphatidate phosphatase LPIN1 (LPIN1)
5. Anteisopentadecanoyl-CoA + DG(10:0/i-19:0/0:0) => Coenzyme A + TG(10:0/i-19:0/a-15:0); enzyme: Diacylglycerol O-acyltransferase 1 (DGAT1)

Linked pathways:
Glycolysis via Dihydroxyacetone phosphate

References:
PMID 18238778, PMID 21873652, PMID 16214399, PMID 8944226, PMID 24549054, PMID 7772607, PMID 14702039, PMID 17974005